A KEGG organism pathway
Organism: Microbacterium sp. XT11 (Prokaryotes > Bacteria > Actinomycetota > Microbacterium)
Derived from the reference map by orthology, which does not show that the pathway is active here.

Reaction sequence 1 (genes listed for only part of it)
(1) 3-Phospho-D-glycerate <=> 3-Phosphonooxypyruvate. 3-Phospho-D-glycerate + NAD+ <=> 3-Phosphonooxypyruvate + NADH + H+ (R01513, EC 1.1.1.95). Catalysed by D-3-phosphoglycerate dehydrogenase / 2-oxoglutarate reductase: AB663_000456, AB663_001035.
(2) 3-Phosphonooxypyruvate <=> O-Phospho-L-serine. O-Phospho-L-serine + 2-Oxoglutarate <=> 3-Phosphonooxypyruvate + L-Glutamate (R04173, EC 2.6.1.52). Catalysed by phosphoserine aminotransferase: AB663_003340.
(3) O-Phospho-L-serine => L-Serine. Reaction R00582. No gene is listed for this step.

Reaction sequence 2 (genes listed for only part of it)
(1) Glycine + Lipoylprotein => [Protein]-S8-aminomethyldihydrolipoyllysine + CO2. Reaction R03425. No gene is listed for this step.
(2) [Protein]-S8-aminomethyldihydrolipoyllysine + Tetrahydrofolate <=> Dihydrolipoylprotein + 5,10-Methylenetetrahydrofolate + Ammonia (R04125, EC 2.1.2.10). Catalysed by glycine cleavage system T protein (aminomethyltransferase): AB663_001940.
(3) Dihydrolipoylprotein => Lipoylprotein. Dihydrolipoylprotein + NAD+ <=> Lipoylprotein + NADH + H+ (R03815, EC 1.8.1.4). Catalysed by dihydrolipoyl dehydrogenase: AB663_002613, AB663_002931.
(4) From the substrate of step 2: Glycine + Tetrahydrofolate => Ammonia + 5,10-Methylenetetrahydrofolate. Glycine + Tetrahydrofolate + NAD+ <=> 5,10-Methylenetetrahydrofolate + Ammonia + CO2 + NADH + H+ (R01221, EC 1.4.1.27). Catalysed by dihydrolipoyl dehydrogenase: AB663_002613, AB663_002931; glycine cleavage system T protein (aminomethyltransferase): AB663_001940; glycine cleavage system H protein: AB663_001941.

Further reactions
* 4-Phospho-L-aspartate => L-Aspartate 4-semialdehyde. L-Aspartate 4-semialdehyde + Orthophosphate + NADP+ <=> 4-Phospho-L-aspartate + NADPH + H+ (R02291, EC 1.2.1.11). Catalysed by aspartate-semialdehyde dehydrogenase: AB663_000044.
* L-Homoserine => O-Phospho-L-homoserine. ATP + L-Homoserine <=> ADP + O-Phospho-L-homoserine (R01771, EC 2.7.1.39). Catalysed by homoserine kinase: AB663_002114.
* Sarcosine => Glycine. Sarcosine + H2O + Oxygen <=> Glycine + Formaldehyde + Hydrogen peroxide (R00610, EC 1.5.3.1). Catalysed by sarcosine oxidase: AB663_000716.
* Glycine <=> L-Serine. 5,10-Methylenetetrahydrofolate + Glycine + H2O <=> Tetrahydrofolate + L-Serine (R00945, EC 2.1.2.1). Catalysed by glycine hydroxymethyltransferase: AB663_001705.
* L-Serine <=> D-Serine (R00589, EC 5.1.1.10). Catalysed by amino-acid racemase: AB663_001353.
* L-Serine => L-Tryptophan. L-Serine + Indoleglycerol phosphate <=> L-Tryptophan + D-Glyceraldehyde 3-phosphate + H2O (R02722, EC 4.2.1.20). Catalysed by tryptophan synthase alpha chain: AB663_002516.
* 2-Phospho-D-glycerate <=> 3-Phospho-D-glycerate (R01518, EC 5.4.2.11). Catalysed by 2,3-bisphosphoglycerate-dependent phosphoglycerate mutase: AB663_003377.

Compounds on the reference map, across all species
CO2; Ammonia; Pyruvate; Glycine; Glyoxylate; L-Aspartate; L-Serine; L-Tryptophan; L-Cysteine; Tetrahydrofolate; 2-Oxobutanoate; Choline; 5,10-Methylenetetrahydrofolate; Hydroxypyruvate; L-Threonine; 3-Phospho-D-glycerate; Sarcosine; D-Glycerate; L-Homoserine; Creatine; 5-Aminolevulinate; L-Aspartate 4-semialdehyde; Methylglyoxal; Betaine aldehyde; Guanidinoacetate; 2-Phospho-D-glycerate; Betaine; D-Serine; 1,3-Diaminopropane; O-Phospho-L-serine; N,N-Dimethylglycine; O-Phospho-L-homoserine; [Protein]-S8-aminomethyldihydrolipoyllysine; Aminoacetone; Lipoylprotein; L-Cystathionine; Phosphatidylserine; Dihydrolipoylprotein; 4-Phospho-L-aspartate; (R)-1-Aminopropan-2-ol; 3-Phosphonooxypyruvate; L-2,4-Diaminobutanoate; L-2-Amino-3-oxobutanoic acid; L-Allothreonine; Ectoine; N(gamma)-Acetyldiaminobutyrate; 5-Hydroxyectoine; N(alpha)-Acetyl-L-2,4-diaminobutyrate; (2S,3S)-2-Acetamido-3-hydroxy-4-aminobutyrate; 4-Amino-L-allothreonine

Name of this pathway: Glycine, serine and threonine metabolism - Microbacterium sp. XT11
KEGG pathway mix00260
Class: Metabolism > Amino acid metabolism

Serine is derived from 3-phospho-D-glycerate, an intermediate of glycolysis, and glycine is derived from serine. Threonine is an essential amino acid, which animals cannot synthesize. In bacteria and plants, threonine is derived from aspartate.

Related pathways
* Glycolysis / Gluconeogenesis; Citrate cycle (TCA cycle); Purine metabolism; Alanine, aspartate and glutamate metabolism; Cysteine and methionine metabolism; Valine, leucine and isoleucine biosynthesis; Lysine biosynthesis; Arginine and proline metabolism; Cyanoamino acid metabolism; D-Amino acid metabolism; Glycerophospholipid metabolism; Sphingolipid metabolism; Pyruvate metabolism; Glyoxylate and dicarboxylate metabolism; Propanoate metabolism; Methane metabolism; Porphyrin metabolism; Sulfur metabolism
